1080 (emmaatlls/git_repository_emma): Nucleotides
Organism: an organism or community that the file does not name
3 reactions and 4 genes.
The model file names no subsystems; reactions are grouped by the subsystem or pathway that their identifiers have in BiGG, VMH, KEGG or MetaCyc, so a group may be only a fragment of its pathway.

reaction | equation | compartment | EC | gene rule | PMID
ADKd: Adenylate kinase (d form) | DAMP + DATP <=> 2 DADP | cytosol | - | NOCFIE_04510 | -
BPNT2: 3'-Phospho-5'-adenylyl sulfate 3'-phosphohydrolase | H2O + 3'-Phosphoadenylyl sulfate => Adenosine 5'-phosphosulfate + Phosphate | cytosol | 3.1.3.7 | NOCFIE_01060 | -
SADT: Sulfate adenylyltransferase | ATP + H+ + Sulfate => Adenosine 5'-phosphosulfate + Diphosphate | cytosol | 2.7.7.4 | NOCFIE_04072 or NOCFIE_04073 or (NOCFIE_04072 and NOCFIE_04073) | -